Cholesterol metabolism in Clostridium perfringens ATCC 13124
Subsystem of AGORA 1.03 Clostridium perfringens ATCC 13124, a genome-scale metabolic model of Clostridium perfringens ATCC 13124. It holds 4 reactions and 5 genes.

- Dimethylallyl diphosphate + Isopentenyl diphosphate -> Geranyl diphosphate + Diphosphate in the cytosol. Dimethylallyltranstransferase (EC 2.5.1.1), encoded by unknown genes and g.203.peg.1962.
- Geranyl diphosphate + Isopentenyl diphosphate -> Farnesyl diphosphate + Diphosphate in the cytosol. Geranyltranstransferase (EC 2.5.1.10), encoded by unknown genes and g.203.peg.1962 and unknown gene) or g.203.peg.1962.
- Farnesyl diphosphate + Isopentenyl diphosphate -> 2-trans,6-trans,10-trans-geranylgeranyl diphosphate(3-) + Diphosphate in the cytosol. Farnesyltranstransferase (EC 2.5.1.29), encoded by g.203.peg.1317 or g.203.peg.1533.
- Farnesyl diphosphate + Isopentenyl diphosphate -> Diphosphate + trans,trans,cis-Geranylgeranyl diphosphate in the cytosol. Farnesyltranstransferase (Trans, Trans, Cis-Geranylgeranyl Diphosphate-Generating) (EC 2.5.1.-), encoded by g.203.peg.739 or g.203.peg.323.